89014.75 (emmamglass/ProbioticsAndWomensHealth): Vitamin B6 metabolism
Organism: Blautia luti
6 reactions and 6 genes.
The model file names no subsystems; reactions are grouped by the subsystem or pathway that their identifiers have in BiGG, VMH, KEGG or MetaCyc, so a group may be only a fragment of its pathway.
The model names genes by KEGG entries, such as mrub:DEO27_013860. These are probably homologs, not this organism's own genes.

- Pyridoxol + NADP ⇌ Pyridoxal + NADPH + H+ in the cytosol. PYRIDOXINE-4-DEHYDROGENASE-RXN (EC 1.1.1.65), encoded by mrub:DEO27_013860 or gma:AciX8_4547 or bur:Bcep18194_B2855.
- ATP + Pyridoxal ⇌ Pyridoxal phosphate + ADP + H+ in the cytosol. Rxnbwi-11.D (EC 2.7.1.35), encoded by rum:CK1_06630.
- 4-(Phosphonooxy)-threonine + 2-Oxoglutarate ⇌ 2-Oxo-3-hydroxy-4-phosphobutanoate + L-Glutamate in the cytosol. O-Phospho-4-hydroxy-L-threonine:2-oxoglutarate aminotransferase (EC 2.6.1.52), encoded by rob:CK5_23590.
- H2O + 4-(Phosphonooxy)-threonine → 4-Hydroxy-L-threonine + Phosphate in the cytosol. O-Phospho-4-hydroxy-L-threonine phospho-lyase (adding water) (EC 4.2.3.1), encoded by blab:EYS05_16900.
- ATP + Pyridoxol ⇌ Pyridoxine phosphate + ADP + H+ in the cytosol. 2.7.1.35 (Plastidal) (EC 2.7.1.-), encoded by rum:CK1_06630.
- PM + ATP ⇌ Pyridoxamine phosphate + ADP + H+ in the cytosol. 2.7.1.35 (Plastidal), encoded by rum:CK1_06630.